Purine and Pyrimidine Biosynthesis in Dictyostelium discoideum
Subsystem of No description (dengxiao01/model_contorl), a genome-scale metabolic model of Dictyostelium discoideum. It holds 15 reactions and 11 genes.
The model file names no subsystems; reactions are grouped by the subsystem or pathway that their identifiers have in BiGG, VMH, KEGG or MetaCyc, so a group may be only a fragment of its pathway.

- orotidine 5'-phosphate + H(+) <=> UMP + CO2 in the generic compartment 1. mnxr188594 (EC 4.1.1.23), encoded by pyr56;pyr5-6;DDB_G0280041.
- orotidine 5'-phosphate + diphosphate <=> 5-phospho-alpha-D-ribose 1-diphosphate + orotate in the generic compartment 1. mnxr188600 (EC 2.4.2.10), encoded by pyr56;pyr5-6;DDB_G0280041.
- 5-phospho-alpha-D-ribose 1-diphosphate + L-glutamine + H2O <=> 5-phospho-beta-D-ribosylamine + diphosphate + L-glutamate in the generic compartment 1. mnxr188137 (EC 2.4.2.14), encoded by purF;DDB_G0274321.
- N(2)-formyl-N(1)-(5-phospho-beta-D-ribosyl)glycinamide + L-glutamine + ATP + H2O <=> 2-formamido-N(1)-(5-O-phospho-beta-D-ribosyl)acetamidine + H(+) + ADP + L-glutamate + phosphate in the generic compartment 1. mnxr165854 (EC 6.3.5.3), encoded by purL;DDB_G0288145.
- 2-formamido-N(1)-(5-O-phospho-beta-D-ribosyl)acetamidine + ATP <=> 5-amino-1-(5-phospho-beta-D-ribosyl)imidazole + H(+) + ADP + phosphate in the generic compartment 1. mnxr108734 (EC 6.3.3.1), encoded by purD;DDB_G0290121.
- GMP + diphosphate + 2 H(+) + AMP + L-glutamate <=> XMP + L-glutamine + ATP + H2O in the generic compartment 1. mnxr188149 (EC 6.3.5.2), encoded by guaA;gua2;DDB_G0281551.
- NADH + XMP + H(+) <=> IMP + NAD(+) + H2O in the generic compartment 1. mnxr188253 (EC 1.1.1.205), encoded by impdh;guaB;DDB_G0283701.
- IMP + H2O <=> 5-formamido-1-(5-phospho-D-ribosyl)imidazole-4-carboxamide in the generic compartment 1. mnxr188247 (EC 2.1.2.3, 3.5.4.10), encoded by purH;DDB_G0277087.
- (6S)-10-formyltetrahydrofolate + 5-amino-1-(5-phospho-beta-D-ribosyl)imidazole-4-carboxamide <=> (6S)-5,6,7,8-tetrahydrofolate + 5-formamido-1-(5-phospho-D-ribosyl)imidazole-4-carboxamide in the generic compartment 1. mnxr190625 (EC 2.1.2.3), encoded by purH;DDB_G0277087.
- IMP + GTP + L-aspartate + 2 H(+) <=> GDP + N6-(1,2-Dicarboxyethyl)-AMP + phosphate in the generic compartment 1. mnxr192666 (EC 6.3.4.4), encoded by purA;DDB_G0285429.
- N6-(1,2-Dicarboxyethyl)-AMP <=> 4 H(+) + AMP + fumarate in the generic compartment 1. mnxr190613 (EC 4.3.2.2), encoded by purB;DDB_G0288333.
- 5-amino-1-(5-phospho-beta-D-ribosyl)imidazole-4-carboxamide + fumarate <=> (2S)-2-[5-amino-1-(5-phospho-beta-D-ribosyl)imidazole-4-carboxamido]succinate in the generic compartment 1. mnxr189171 (EC 4.3.2.2), encoded by purB;DDB_G0288333.
- UTP + L-glutamine + ATP + H2O <=> CTP + 2 H(+) + ADP + L-glutamate + phosphate in the generic compartment 1. mnxr190850 (EC 6.3.4.2), encoded by ctps;DDB_G0280567.
- L-aspartate + carbamoyl phosphate <=> H(+) + N-carbamoyl-L-aspartate + phosphate in the generic compartment 1. mnxr192558 (EC 2.1.3.2), encoded by pyr1-3;DDB_G0276335.
- H(+) + N-carbamoyl-L-aspartate <=> (S)-dihydroorotate + H2O in the generic compartment 1. mnxr97428 (EC 3.5.2.3), encoded by pyr1-3;DDB_G0276335.

Genes: purD;DDB_G0290121, purL;DDB_G0288145, purF;DDB_G0274321, guaA;gua2;DDB_G0281551, purH;DDB_G0277087, impdh;guaB;DDB_G0283701, pyr56;pyr5-6;DDB_G0280041, purB;DDB_G0288333, ctps;DDB_G0280567, pyr1-3;DDB_G0276335, purA;DDB_G0285429